AGORA2 Staphylococcus aureus M0177: Alanine and aspartate metabolism
Organism: Staphylococcus aureus M0177
8 reactions and 8 genes.

reaction | equation | compartment | EC | gene rule | PMID
ALAD_L: L-alanine dehydrogenase | L-alanine + Water + Nicotinamide adenine dinucleotide => proton + Nicotinamide adenine dinucleotide - reduced + Ammonium + Pyruvate | cytosol | 1.4.1.1 | 1158513.3.947.peg or 1158513.3.1215.peg | -
ALAR: Alanine Racemase | L-alanine <=> D-alanine | cytosol | 5.1.1.1 | 1158513.3.1575.peg | -
ALAALA: D-alanine--D-alanine ligase (EC 6.3.2.4) | 2 D-alanine + ATP => ADP + D-Alanyl-D-alanine + proton + hydrogenphosphate | cytosol | 6.3.2.4 | - | -
ARGSL: Argininosuccinate Lyase | N(omega)-(L-Arginino)succinate <=> L-arginine + Fumarate | cytosol | 4.3.2.1 | 1158513.3.1400_25.peg or 1158513.3.468_26.peg | -
ARGSS: Argininosuccinate Synthase | L-aspartate + ATP + L-citrulline => AMP + N(omega)-(L-Arginino)succinate + proton + Diphosphate | cytosol | 6.3.4.5 | 1158513.3.469_23.peg | -
ASNS1: Asparagine Synthase (Glutamine-Hydrolysing) | L-aspartate + ATP + L-glutamine + Water => AMP + L-asparagine + L-glutamate + proton + Diphosphate | cytosol | 6.3.5.4 | - | -
r0127: L-Asparagine Amidohydrolase / Cyanoamino Acid Metabolism / Nitrogen Metabolism Ec:3.5.1.1 Ec:3.5.1.38 | L-asparagine + Water => L-aspartate + Ammonium | cytosol | 3.5.1.38 | 1158513.3.986_15.peg | -
ASPTA: Aspartate Transaminase | 2-Oxoglutarate + L-aspartate <=> L-glutamate + Oxaloacetate | cytosol | 2.6.1.1 | 1158513.3.1429.peg | -